AGORA2 Escherichia coli FRIK1997: Cell wall biosynthesis
Organism: Escherichia coli FRIK1997
39 reactions and 37 genes.

1. R07384 (CDPEAS)
   CMP + 2 H+ + Plasmenylethanolamine ⇌ 1-Alkenyl-2-acylglycerol + CDP-ethanolamine(1-)  (cytosol)
   Genes: BC48_RS01150 or WP_000964134.1

2. Ethanolamine ammonia-lyase (ETHAAL), EC 4.3.1.7
   Ethanolamine → Acetaldehyde + Ammonium  (cytosol)
   Genes: (BC48_RS18255 or WP_000769961.1) or (BC48_RS18250 or WP_000372370.1) or (WP_000423729.1 or BC48_RS09135)

3. Ethanolamine phosphorylase (ETHAP), EC 4.99.1.-
   Ethanolamine + phosphate → (2-Aminoethyl)phosphonate + Hydrogen peroxide  (cytosol)
   Genes: BC48_RS22990

4. glucosamine-1-phosphate N-acetyltransferase (G1PACT), EC 2.3.1.157
   Acetyl-CoA + D-Glucosamine 1-phosphate → N-Acetyl-D-glucosamine 1-phosphate + CoA + H+  (cytosol)
   Genes: 1005480.3.4820_5_4.peg

5. glutamine synthetase (uaaAgld) (GLNSP1), EC 6.3.1.2
   ATP + Ammonium + Undecaprenyl-diphospho-N-acetylmuramoyl-(N-acetylglucosamine)-L-alanyl-D-glutamyl-L-lysyl-D-alanyl-D-alanine → ADP + H+ + phosphate + Undecaprenyl-diphospho-N-acetylmuramoyl-(N-acetylglucosamine)-L-alanyl-D-glutaminyl-L-lysyl-D-alanyl-D-alanine  (cytosol)
   Genes: BC48_RS26155

6. 3-hydroxybutyryl-CoA dehydrogenase (HBCD), EC 1.1.1.157
   3-hydroxyadipyl-CoA + NAD+ → 2 H+ + NADH + 3-Oxoadipyl-CoA  (cytosol)

7. Hexadecanoyl(palmitoyl)-glycerol-3-phosphate O-acyltransferase (HDG3PACT)
   Glycerol 3-phosphate + fa6coa,Iso-C16:0 CoA Isohexadecanoyl-CoA ⇌ 1-hexadecanoyl-sn-glycerol 3-phosphate + CoA  (cytosol)
   Genes: (BC48_RS27145 or WP_001272796.1) or (BC48_RS21505 and BC48_RS08385)

8. phosphoglucosamine mutase (PGAMT), EC 5.4.2.10
   D-Glucosamine 1-phosphate ⇌ D-Glucosamine 6-phosphate  (cytosol)
   Genes: 1005480.3.4148_3.peg

9. Stearoyl-glycerol-3-phosphate O-acyltransferase (SGAT)
   Glycerol 3-phosphate + Stearoyl-CoA (n-C18:0CoA) → 1-octadecanoyl-sn-glycerol 3-phosphate + CoA  (cytosol)
   Genes: (BC48_RS27145 or WP_001272796.1) or (BC48_RS08385 and BC48_RS21505)

10. Tetradecanoyl-CoA(myristoyl)-glycerol-3-phosphate O-acyltransferase (TDG3PACT)
   Glycerol 3-phosphate + Tetradecanoyl-CoA (n-C14:0CoA) ⇌ 1-tetradecanoyl-sn-glycerol 3-phosphate + CoA  (cytosol)
   Genes: (WP_001272796.1 or BC48_RS27145) or (BC48_RS08385 and BC48_RS21505)

11. dTDP-4-amino-4,6-dideoxy-D-glucose transaminase (TDPAGTA), EC 2.6.1.59
   dTDP-4-dehydro-6-deoxy-alpha-D-glucose(2-) + L-glutamate → 2-Oxoglutarate + dTDP-4-amino-4,6-dideoxy-D-galactose  (cytosol)
   Genes: BC48_RS25760

12. dTDP-4-amino-4,6-dideoxy-D-glucose acetyltransferase (TDPADGAT), EC 2.3.1.210
   Acetyl-CoA + dTDP-4-amino-4,6-dideoxy-D-galactose → CoA + dTDP-4-acetamido-4,6-dideoxy-D-galactose + H+  (cytosol)
   Genes: BC48_RS25755

13. DTDP-4-Dehydrorhamnose 3, 5-Epimerase (TDPDRE), EC 5.1.3.13
   dTDP-4-dehydro-6-deoxy-alpha-D-glucose(2-) → dTDP-4-dehydro-6-deoxy-L-mannose(2-)  (cytosol)

14. myristoyl-lipoteichoic acid synthesis (n=24), linked, N-acetylglucosamine substituted (TECA5S140), EC 2.7.8.-
   Myristoyllipoteichoic acid (n=24), linked, unsubstituted + 24 UDP-N-acetyl-alpha-D-glucosamine(2-) ⇌ 24 H+ + Myristoyllipoteichoic acid (n=24), linked, N-acetyl-D-glucosamine + 24 UDP  (cytosol)
   Genes: BC48_RS25725

15. palmitoyl-lipoteichoic acid synthesis (n=24), linked, N-acetylglucosamine substituted (TECA5S160), EC 2.7.8.-
   Palmitoyllipoteichoic acid (n=24), linked, unsubstituted + 24 UDP-N-acetyl-alpha-D-glucosamine(2-) ⇌ 24 H+ + Palmitoyllipoteichoic acid (n=24), linked, N-acetyl-D-glucosamine + 24 UDP  (cytosol)
   Genes: BC48_RS25725

16. stearoyl-lipoteichoic acid synthesis (n=24), linked, N-acetylglucosamine substituted (TECA5S180), EC 2.7.8.-
   Stearoyllipoteichoic acid (n=24), linked, unsubstituted + 24 UDP-N-acetyl-alpha-D-glucosamine(2-) ⇌ 24 H+ + Stearoyllipoteichoic acid (n=24), linked, N-acetyl-D-glucosamine + 24 UDP  (cytosol)
   Genes: BC48_RS25725

17. anteisopentadecanoyl-lipoteichoic acid synthesis (n=24), linked, N-acetylglucosamine substituted (TECA5SAI15), EC 2.7.8.-
   Anteisopentadecanoyllipoteichoic acid (n=24), linked, unsubstituted + 24 UDP-N-acetyl-alpha-D-glucosamine(2-) ⇌ Anteisopentadecanoyllipoteichoic acid (n=24), linked, N-acetyl-D-glucosamine + 24 H+ + 24 UDP  (cytosol)
   Genes: BC48_RS25725

18. anteisoheptadecanoyl-lipoteichoic acid synthesis (n=24), linked, N-acetylglucosamine substituted (TECA5SAI17), EC 2.7.8.-
   Anteisoheptadecanoyllipoteichoic acid (n=24), linked, unsubstituted + 24 UDP-N-acetyl-alpha-D-glucosamine(2-) ⇌ Anteisoheptadecanoyllipoteichoic acid (n=24), linked, N-acetyl-D-glucosamine + 24 H+ + 24 UDP  (cytosol)
   Genes: BC48_RS25725

19. isotetradecanoyl-lipoteichoic acid synthesis (n=24), linked, N-acetylglucosamine substituted (TECA5SI14), EC 2.7.8.-
   Isotetradecanoyllipoteichoic acid (n=24), linked, unsubstituted + 24 UDP-N-acetyl-alpha-D-glucosamine(2-) ⇌ 24 H+ + Isotetradecanoyllipoteichoic acid (n=24), linked, N-acetyl-D-glucosamine + 24 UDP  (cytosol)
   Genes: BC48_RS25725

20. isopentadecanoyl-lipoteichoic acid synthesis (n=24), linked, N-acetylglucosamine substituted (TECA5SI15), EC 2.7.8.-
   Isopentadecanoyllipoteichoic acid (n=24), linked, unsubstituted + 24 UDP-N-acetyl-alpha-D-glucosamine(2-) ⇌ 24 H+ + Isopentadecanoyllipoteichoic acid (n=24), linked, N-acetyl-D-glucosamine + 24 UDP  (cytosol)
   Genes: BC48_RS25725

21. isohexadecanoyl-lipoteichoic acid synthesis (n=24), linked, N-acetylglucosamine substituted (TECA5SI16), EC 2.7.8.-
   Isohexadecanoyllipoteichoic acid (n=24), linked, unsubstituted + 24 UDP-N-acetyl-alpha-D-glucosamine(2-) ⇌ 24 H+ + Isohexadecanoyllipoteichoic acid (n=24), linked, N-acetyl-D-glucosamine + 24 UDP  (cytosol)
   Genes: BC48_RS25725

22. isoheptadecanoyl-lipoteichoic acid synthesis (n=24), linked, N-acetylglucosamine substituted (TECA5SI17), EC 2.7.8.-
   Isoheptadecanoyllipoteichoic acid (n=24), linked, unsubstituted + 24 UDP-N-acetyl-alpha-D-glucosamine(2-) ⇌ 24 H+ + Isoheptadecanoyllipoteichoic acid (n=24), linked, N-acetyl-D-glucosamine + 24 UDP  (cytosol)
   Genes: BC48_RS25725

23. UDP-N-acetylenolpyruvoylglucosamine reductase (UAPGR), EC 1.1.1.158
   H+ + NADPH + UDP-N-acetyl-3-O-(1-carboxyvinyl)-D-glucosamine → NADP+ + UDP-N-acetylmuramate  (cytosol)
   Genes: WP_001016661.1 or BC48_RS26755

24. UDP-N-acetylmuramoyl-L-alanine synthetase (UAMAS), EC 6.3.2.8
   L-alanine + ATP + UDP-N-acetylmuramate → ADP + H+ + phosphate + UDP-N-acetylmuramoyl-L-alanine  (cytosol)
   Genes: BC48_RS01170 or (WP_000044849.1 or WP_000919231.1)

25. UDP-N-acetylmuramoyl-L-alanyl-D-glutamate synthetase (UAMAGS), EC 6.3.2.9
   ATP + D-Glutamate + UDP-N-acetylmuramoyl-L-alanine → ADP + H+ + phosphate + UDP-N-acetylmuramoyl-L-alanyl-D-glutamate  (cytosol)
   Genes: BC48_RS01155

26. UDP-N-acetylmuramoyl-L-alanyl-D-glutamate:L-lysine ligase (AMAGLL)
   ATP + L-lysine + UDP-N-acetylmuramoyl-L-alanyl-D-glutamate ⇌ ADP + H+ + phosphate + UDP-N-acetylmuramoyl-L-alanyl-alpha-D-glutamyl-L-lysine  (cytosol)
   Genes: WP_000192748.1 or BC48_RS20695

27. UDP-N-acetylmuramoyl-L-alanyl-D-glutamyl-meso-2,6-diaminopimelate synthetase (UAAGDS), EC 6.3.2.13
   meso-2,6-Diaminoheptanedioate + ATP + UDP-N-acetylmuramoyl-L-alanyl-D-glutamate → ADP + H+ + phosphate + UDP-N-acetylmuramoyl-L-alanyl-D-gamma-glutamyl-meso-2,6-diaminopimelate  (cytosol)
   Genes: BC48_RS01140

28. UDP-N-acetylmuramoyl-L-alanyl-D-glutamyl-meso-2,6-diaminopimeloyl-D-alanyl-D-alanine synthetase (UGMDDS), EC 6.3.2.15
   D-Alanyl-D-alanine + ATP + UDP-N-acetylmuramoyl-L-alanyl-D-gamma-glutamyl-meso-2,6-diaminopimelate → ADP + H+ + phosphate + UDP-N-acetylmuramoyl-L-alanyl-D-glutamyl-meso-2,6-diaminopimeloyl-D-alanyl-D-alanine  (cytosol)

29. phospho-N-acetylmuramoyl-pentapeptide-transferase (meso-2,6-diaminopimelate) (PAPPT3), EC 2.7.8.13
   Undecaprenyl phosphate + UDP-N-acetylmuramoyl-L-alanyl-D-glutamyl-meso-2,6-diaminopimeloyl-D-alanyl-D-alanine → Undecaprenyl-diphospho-N-acetylmuramoyl-L-alanyl-D-glutamyl-meso-2,6-diaminopimeloyl-D-alanyl-D-alanine + UMP  (cytosol)
   Genes: WP_000964134.1 or BC48_RS01150

30. UDP-N-acetylglucosamine-N-acetylmuramyl-(pentapeptide)pyrophosphoryl-undecaprenol N-acetylglucosamine transferase (UAGPT3), EC 2.4.1.227
   UDP-N-acetyl-alpha-D-glucosamine(2-) + Undecaprenyl-diphospho-N-acetylmuramoyl-L-alanyl-D-glutamyl-meso-2,6-diaminopimeloyl-D-alanyl-D-alanine → H+ + Undecaprenyl-diphospho-N-acetylmuramoyl-(N-acetylglucosamine)-L-ala-D-glu-meso-2,6-diaminopimeloyl-D-ala-D-ala + UDP  (cytosol)
   Genes: BC48_RS01165 or WP_001275836.1

31. glutamine synthetase (uaagmda) (GLNSP3), EC 6.3.1.2
   ATP + Ammonium + Undecaprenyl-diphospho-N-acetylmuramoyl-(N-acetylglucosamine)-L-ala-D-glu-meso-2,6-diaminopimeloyl-D-ala-D-ala → ADP + H+ + phosphate + Undecaprenyl-diphospho-N-acetylmuramoyl-(N-acetylglucosamine)-L-alanyl-D-glutaminyl-meso-2,6-diaminopimeloyl-D-alanyl-D-alanine  (cytosol)
   Genes: BC48_RS26155

32. Peptidoglycan subunit synthesis (PEPGLY)
   Peptidoglycan polymer (n-1 subunits) + H+ + Undecaprenyl-diphospho-N-acetylmuramoyl-(N-acetylglucosamine)-L-ala-D-glu-meso-2,6-diaminopimeloyl-D-ala-D-ala → Peptidoglycan polymer (n subunits) + CO2 + Undecaprenyl diphosphate  (cytosol)
   Genes: BC48_RS23090 or BC48_RS01465

33. undecaprenyl-diphosphatase (UDCPDP), EC 3.6.1.27
   H2O + Undecaprenyl diphosphate → H+ + phosphate + Undecaprenyl phosphate  (cytosol)
   Genes: WP_001301859.1 or WP_001281927.1 or BC48_RS21495

34. UDP-N-acetylglucosamine:undecaprenylphosphate N-acetylglucosamine -1-phosphate transferase (ACGAMT), EC 2.7.8.33
   UDP-N-acetyl-alpha-D-glucosamine(2-) + Undecaprenyl phosphate → UMP + Undecaprenyl diphospho N-acetyl-glucosamine  (cytosol)
   Genes: BC48_RS25725

35. phospho-N-acetylmuramoyl-pentapeptide-transferase (gamma-glutamate) (PAPPT2), EC 2.7.8.13
   UDP-N-acetylmuramoyl-L-alanyl-gamma-D-glutamyl-L-lysyl-D-alanyl-D-alanine + Undecaprenyl phosphate → Undecaprenyl-diphospho-N-acetylmuramoyl-L-alanyl-gamma-D-glutamyl-L-lysyl-D-alanyl-D-alanine + UMP  (cytosol)
   Genes: WP_000964134.1 or BC48_RS01150

36. UDP-N-acetylglucosamine-N-acetylmuramyl-(pentapeptide)pyrophosphoryl-undecaprenol N-acetylglucosamine transferase (UAGPT2), EC 2.4.1.227
   Undecaprenyl-diphospho-N-acetylmuramoyl-L-alanyl-gamma-D-glutamyl-L-lysyl-D-alanyl-D-alanine + UDP-N-acetyl-alpha-D-glucosamine(2-) → H+ + Undecaprenyl-diphospho-N-acetylmuramoyl-(N-acetylglucosamine)-L-alanyl-gamma-D-glutamyl-L-lysyl-D-alanyl-D-alanine + UDP  (cytosol)
   Genes: WP_001275836.1 or BC48_RS01165

37. glutamine synthetase (uaaGgla) (GLNSP2), EC 6.3.1.2
   ATP + Ammonium + Undecaprenyl-diphospho-N-acetylmuramoyl-(N-acetylglucosamine)-L-alanyl-gamma-D-glutamyl-L-lysyl-D-alanyl-D-alanine → ADP + H+ + phosphate + Undecaprenyl-diphospho-N-acetylmuramoyl-(N-acetylglucosamine)-L-alanyl-D-isoglutaminyl-L-lysyl-D-alanyl-D-alanine  (cytosol)
   Genes: BC48_RS26155

38. Undecaprenyl diphosphate synthase (UDCPDPS), EC 2.5.1.31
   Farnesyl diphosphate + 8 Isopentenyl diphosphate → 8 Diphosphate + Undecaprenyl diphosphate  (cytosol)
   Genes: BC48_RS01580

39. URFGTT, EC 2.1.1.-
   2-Octaprenyl-6-methoxy-1,4-benzoquinone + S-Adenosyl-L-methionine → 2-Octaprenyl-3-methyl-6-methoxy-1,4-benzoquinone + S-Adenosyl-L-homocysteine + H+  (cytosol)
   Genes: 1005480.3.4916_13.peg

Genes: BC48_RS25725, WP_000192748.1, BC48_RS20695, BC48_RS01150, WP_000964134.1, BC48_RS18255, WP_000769961.1, BC48_RS18250, WP_000372370.1, WP_000423729.1, BC48_RS09135, BC48_RS22990, 1005480.3.4820_5_4.peg, BC48_RS26155, BC48_RS27145, WP_001272796.1, BC48_RS21505, BC48_RS08385, BC48_RS23090, BC48_RS01465, 1005480.3.4148_3.peg, BC48_RS25755, BC48_RS25760, BC48_RS01140, WP_001275836.1, BC48_RS01165, BC48_RS01155, BC48_RS01170, WP_000044849.1, WP_000919231.1, WP_001016661.1, BC48_RS26755, WP_001301859.1, WP_001281927.1, BC48_RS21495, BC48_RS01580, 1005480.3.4916_13.peg